Cysteine Metabolism in an organism or community that the file does not name
Subsystem of ModelinRefCondition_dscl (SystemsBioinformatics/cbmpy), a genome-scale metabolic model of an organism or community that the file does not name. It holds 6 reactions.
The model file names no subsystems; reactions are grouped by the subsystem or pathway that their identifiers have in BiGG, VMH, KEGG or MetaCyc, so a group may be only a fragment of its pathway.

1. adenylyl-sulfate kinase, EC 2.7.1.25
   ATP + Adenosine 5'-phosphosulfate → ADP + H+ + 3'-Phosphoadenylyl sulfate  (cytosol)

2. phosphoadenylyl-sulfate reductase (thioredoxin), EC 1.8.4.8
   3'-Phosphoadenylyl sulfate + Reduced thioredoxin → 2 H+ + Adenosine 3',5'-bisphosphate + Sulfite + Oxidized thioredoxin  (cytosol)

3. 3',5'-bisphosphate nucleotidase, EC 3.1.3.7, 3.1.3.97
   H2O + Adenosine 3',5'-bisphosphate → Phosphate + AMP  (cytosol)

4. Alanyl aminopeptidase (cys-gly), EC 3.4.11.1, 3.4.11.2, 3.4.11.23
   Cys-Gly + H2O → Glycine + L-Cysteine  (cytosol)

5. cysteine transaminase, EC 2.6.1.1, 2.6.1.3
   2-Oxoglutarate + L-Cysteine ⇌ L-Glutamate + Mercaptopyruvate  (cytosol)

6. cysteine synthase, EC 2.5.1.47, 2.5.1.65
   O-Acetyl-L-serine + Hydrogen sulfide → H+ + Acetate + L-Cysteine  (cytosol)